Purine synthesis in Sutterella wadsworthensis 3_1_45B
Subsystem of AGORA 1.03 Sutterella wadsworthensis 3_1_45B, a genome-scale metabolic model of Sutterella wadsworthensis 3_1_45B. It holds 11 reactions and 10 genes.

reaction | equation | compartment | EC | gene rule | PMID
ADSL1r: adenylsuccinate lyase | N6-(1,2-Dicarboxyethyl)-AMP <=> AMP + Fumarate | cytosol | 4.3.2.2 | 742821.3.peg.2203 | -
ADSL2r: adenylosuccinate lyase | (S)-2-[5-Amino-1-(5-phospho-D-ribosyl)imidazole-4-carboxamido]succinate <=> 5-Amino-1-(5-Phospho-D-ribosyl)imidazole-4-carboxamide + Fumarate | cytosol | 4.3.2.2 | 742821.3.peg.2203 | -
AICART: Phosphoribosylaminoimidazolecarboxamide Formyltransferase | 10-Formyltetrahydrofolate + 5-Amino-1-(5-Phospho-D-ribosyl)imidazole-4-carboxamide <=> 5-Formamido-1-(5-phospho-D-ribosyl)imidazole-4-carboxamide + 5,6,7,8-Tetrahydrofolate | cytosol | 2.1.2.3 | 742821.3.peg.468 | -
IMPC: IMP Cyclohydrolase | H2O + IMP <=> 5-Formamido-1-(5-phospho-D-ribosyl)imidazole-4-carboxamide | cytosol | 2.1.2.3, 3.5.4.10 | 742821.3.peg.468 | -
GLUPRT: Glutamine Phosphoribosyldiphosphate Amidotransferase | L-glutamine + H2O + 5-Phospho-alpha-D-ribose 1-diphosphate => L-glutamate(1-) + Diphosphate + 5-Phospho-beta-D-ribosylamine | cytosol | 2.4.2.14 | 742821.3.peg.2092 | -
PRAGS: phosphoribosylglycinamide synthetase | ATP + Glycine + 5-Phospho-beta-D-ribosylamine => ADP + N1-(5-Phospho-D-ribosyl)glycinamide + H+ + phosphate | cytosol | - | 742821.3.peg.2180 | -
GARFTi: phosphoribosylglycinamide formyltransferase, irreversible | 10-Formyltetrahydrofolate + N1-(5-Phospho-D-ribosyl)glycinamide => N2-Formyl-N1-(5-phospho-D-ribosyl)glycinamide + H+ + 5,6,7,8-Tetrahydrofolate | cytosol | - | 742821.3.peg.1620 | -
PRFGS: Phosphoribosylformylglycinamidine Synthase | ATP + N2-Formyl-N1-(5-phospho-D-ribosyl)glycinamide + L-glutamine + H2O => ADP + 2-(Formamido)-N1-(5-phospho-D-ribosyl)acetamidine + L-glutamate(1-) + H+ + phosphate | cytosol | 6.3.5.3 | 742821.3.peg.753 | -
PRAIS: phosphoribosylaminoimidazole synthase | ATP + 2-(Formamido)-N1-(5-phospho-D-ribosyl)acetamidine => ADP + 5-amino-1-(5-phospho-D-ribosyl)imidazole + 2 H+ + phosphate | cytosol | 6.3.3.1 | 742821.3.peg.1389 | -
AIRC4: Phosphoribosylaminoimidazole carboxylase | 5-amino-1-(5-phospho-D-ribosyl)imidazole + ATP + Bicarbonate => 5-amino-1-(5-phospho-D-ribosyl)imidazole-4-carboxylate + ADP + H+ + phosphate | cytosol | - | 742821.3.peg.2217 and 742821.3.peg.2218 | -
PRASCSi: phosphoribosylaminoimidazolesuccinocarboxamide synthase | 5-amino-1-(5-phospho-D-ribosyl)imidazole-4-carboxylate + L-aspartate(1-) + ATP => (S)-2-[5-Amino-1-(5-phospho-D-ribosyl)imidazole-4-carboxamido]succinate + ADP + H+ + phosphate | cytosol | 6.3.2.6 | 742821.3.peg.2219 | -